Purine synthesis in Leuconostoc lactis KACC 91922
Subsystem of AGORA 1.03 Leuconostoc lactis KACC 91922, a genome-scale metabolic model of Leuconostoc lactis KACC 91922. It holds 11 reactions and 12 genes.

reaction | equation | compartment | EC | gene rule | PMID
ADSL1r: adenylsuccinate lyase | N6-(1,2-Dicarboxyethyl)-AMP ⇌ AMP + Fumarate | cytosol | 4.3.2.2 | g.241841.CDS.39 or g.241841.CDS.39 | -
ADSL2r: adenylosuccinate lyase | (S)-2-[5-Amino-1-(5-phospho-D-ribosyl)imidazole-4-carboxamido]succinate ⇌ 5-Amino-1-(5-Phospho-D-ribosyl)imidazole-4-carboxamide + Fumarate | cytosol | 4.3.2.2 | g.241841.CDS.39 or g.241841.CDS.39 | -
AICART: Phosphoribosylaminoimidazolecarboxamide Formyltransferase | 10-Formyltetrahydrofolate + 5-Amino-1-(5-Phospho-D-ribosyl)imidazole-4-carboxamide ⇌ 5-Formamido-1-(5-phospho-D-ribosyl)imidazole-4-carboxamide + 5,6,7,8-Tetrahydrofolate | cytosol | 2.1.2.3 | g.241841.CDS.118 and g.241841.CDS.118 | -
IMPC: IMP Cyclohydrolase | Water + IMP ⇌ 5-Formamido-1-(5-phospho-D-ribosyl)imidazole-4-carboxamide | cytosol | 2.1.2.3, 3.5.4.10 | g.241841.CDS.118 and g.241841.CDS.118 | -
GLUPRT: Glutamine Phosphoribosyldiphosphate Amidotransferase | L-glutamine + Water + 5-Phospho-alpha-D-ribose 1-diphosphate → L-glutamate(1-) + Diphosphate + 5-Phospho-beta-D-ribosylamine | cytosol | 2.4.2.14 | g.241841.CDS.344 | -
PRAGS: phosphoribosylglycinamide synthetase | ATP + Glycine + 5-Phospho-beta-D-ribosylamine → ADP + N1-(5-Phospho-D-ribosyl)glycinamide + proton + hydrogenphosphate | cytosol | - | g.241841.CDS.455 | -
GARFTi: phosphoribosylglycinamide formyltransferase, irreversible | 10-Formyltetrahydrofolate + N1-(5-Phospho-D-ribosyl)glycinamide → N2-Formyl-N1-(5-phospho-D-ribosyl)glycinamide + proton + 5,6,7,8-Tetrahydrofolate | cytosol | - | g.241841.CDS.597 or g.241841.CDS.597 | -
PRFGS: Phosphoribosylformylglycinamidine Synthase | ATP + N2-Formyl-N1-(5-phospho-D-ribosyl)glycinamide + L-glutamine + Water → ADP + 2-(Formamido)-N1-(5-phospho-D-ribosyl)acetamidine + L-glutamate(1-) + proton + hydrogenphosphate | cytosol | 6.3.5.3 | g.241841.CDS.243 and g.241841.CDS.468 and g.241841.CDS.155 | -
PRAIS: phosphoribosylaminoimidazole synthase | ATP + 2-(Formamido)-N1-(5-phospho-D-ribosyl)acetamidine → ADP + 5-amino-1-(5-phospho-D-ribosyl)imidazole + 2 proton + hydrogenphosphate | cytosol | 6.3.3.1 | g.241841.CDS.632 or g.241841.CDS.632 | -
AIRC4: Phosphoribosylaminoimidazole carboxylase | 5-amino-1-(5-phospho-D-ribosyl)imidazole + ATP + Bicarbonate → 5-amino-1-(5-phospho-D-ribosyl)imidazole-4-carboxylate + ADP + proton + hydrogenphosphate | cytosol | - | g.241841.CDS.20 and g.241841.CDS.880 | -
PRASCSi: phosphoribosylaminoimidazolesuccinocarboxamide synthase | 5-amino-1-(5-phospho-D-ribosyl)imidazole-4-carboxylate + L-aspartate(1-) + ATP → (S)-2-[5-Amino-1-(5-phospho-D-ribosyl)imidazole-4-carboxamido]succinate + ADP + proton + hydrogenphosphate | cytosol | 6.3.2.6 | g.241841.CDS.923 or g.241841.CDS.632 | -